A KEGG organism pathway
Organism: Xanthomonas citri subsp. citri UI6 (Prokaryotes > Bacteria > other Gammaproteobacteria > Xanthomonas)
Genes are placed on KEGG's reference pathway by orthology. The organism may not use every step.

Reaction sequence 1
(1) Pyruvate + Thiamin diphosphate => 2-(alpha-Hydroxyethyl)thiamine diphosphate. Pyruvate + Thiamin diphosphate <=> 2-(alpha-Hydroxyethyl)thiamine diphosphate + CO2 (R00014, EC 1.2.4.1). Catalysed by pyruvate dehydrogenase E1 component: J158_00695.
(2) 2-(alpha-Hydroxyethyl)thiamine diphosphate + Enzyme N6-(lipoyl)lysine <=> [Dihydrolipoyllysine-residue acetyltransferase] S-acetyldihydrolipoyllysine + Thiamin diphosphate (R03270, EC 1.2.4.1). Catalysed by pyruvate dehydrogenase E1 component: J158_00695.
(3) [Dihydrolipoyllysine-residue acetyltransferase] S-acetyldihydrolipoyllysine => Acetyl-CoA + Enzyme N6-(dihydrolipoyl)lysine. Acetyl-CoA + Enzyme N6-(dihydrolipoyl)lysine <=> CoA + [Dihydrolipoyllysine-residue acetyltransferase] S-acetyldihydrolipoyllysine (R02569, EC 2.3.1.12). Catalysed by pyruvate dehydrogenase E2 component (dihydrolipoyllysine-residue acetyltransferase): J158_03822.
- Alternative to steps 1-3: Pyruvate => Acetyl-CoA. Pyruvate + CoA + NAD+ <=> Acetyl-CoA + CO2 + NADH + H+ (R00209, EC 1.2.1.104). Catalysed by pyruvate dehydrogenase E1 component: J158_00695; dihydrolipoyl dehydrogenase: J158_01681, J158_03820; pyruvate dehydrogenase E2 component (dihydrolipoyllysine-residue acetyltransferase): J158_03822.
(4) Enzyme N6-(dihydrolipoyl)lysine <=> Enzyme N6-(lipoyl)lysine. Enzyme N6-(dihydrolipoyl)lysine + NAD+ <=> Enzyme N6-(lipoyl)lysine + NADH + H+ (R07618, EC 1.8.1.4). Catalysed by dihydrolipoyl dehydrogenase: J158_01681, J158_03820.

Reaction sequence 2
(1) Octanoyl-[acp] => [Lipoyl-carrier protein E2]-N6-octanoyl-L-lysine. Octanoyl-[acp] + Lipoyl-carrier protein E2 <=> [Lipoyl-carrier protein E2]-N6-octanoyl-L-lysine + Acyl-carrier protein (R12427, EC 2.3.1.181). Catalysed by lipoyl(octanoyl) transferase: J158_00785.
(2) [Lipoyl-carrier protein E2]-N6-octanoyl-L-lysine => Enzyme N6-(dihydrolipoyl)lysine. [Lipoyl-carrier protein E2]-N6-octanoyl-L-lysine + [Fe-S] cluster scaffold protein carrying a [4Fe-4S]2+ cluster + 2 S-Adenosyl-L-methionine + 2 Reduced [2Fe-2S] ferredoxin + 8 H+ <=> Enzyme N6-(dihydrolipoyl)lysine + [Fe-S] cluster scaffold protein + 2 Hydrogen sulfide + 4 Fe2+ + 2 L-Methionine + 2 5'-Deoxyadenosine + 2 Oxidized [2Fe-2S] ferredoxin (R12423, EC 2.8.1.8). Catalysed by lipoyl synthase: J158_00786.
(3) From the substrate of step 1: Octanoyl-[acp] => [Glycine cleavage system H]-N6-octanoyl-L-lysine. Octanoyl-[acp] + Glycine cleavage system H <=> [Glycine cleavage system H]-N6-octanoyl-L-lysine + Acyl-carrier protein (R12428, EC 2.3.1.181). Catalysed by lipoyl(octanoyl) transferase: J158_00785.
(4) [Glycine cleavage system H]-N6-octanoyl-L-lysine => Dihydrolipoylprotein. [Glycine cleavage system H]-N6-octanoyl-L-lysine + [Fe-S] cluster scaffold protein carrying a [4Fe-4S]2+ cluster + 2 S-Adenosyl-L-methionine + 2 Reduced [2Fe-2S] ferredoxin + 8 H+ <=> Dihydrolipoylprotein + [Fe-S] cluster scaffold protein + 2 Hydrogen sulfide + 4 Fe2+ + 2 L-Methionine + 2 5'-Deoxyadenosine + 2 Oxidized [2Fe-2S] ferredoxin (R12424, EC 2.8.1.8). Catalysed by lipoyl synthase: J158_00786.

Reaction sequence 3
(1) Glycine + Lipoylprotein <=> [Protein]-S8-aminomethyldihydrolipoyllysine + CO2 (R03425, EC 1.4.4.2). Catalysed by glycine cleavage system P protein (glycine dehydrogenase): J158_01350.
(2) [Protein]-S8-aminomethyldihydrolipoyllysine + Tetrahydrofolate <=> Dihydrolipoylprotein + 5,10-Methylenetetrahydrofolate + Ammonia (R04125, EC 2.1.2.10). Catalysed by glycine cleavage system T protein (aminomethyltransferase): J158_03226.
(3) Dihydrolipoylprotein <=> Lipoylprotein. Dihydrolipoylprotein + NAD+ <=> Lipoylprotein + NADH + H+ (R03815, EC 1.8.1.4). Catalysed by dihydrolipoyl dehydrogenase: J158_01681, J158_03820.
(4) From the substrate of step 2: Glycine + Tetrahydrofolate => Ammonia + 5,10-Methylenetetrahydrofolate. Glycine + Tetrahydrofolate + NAD+ <=> 5,10-Methylenetetrahydrofolate + Ammonia + CO2 + NADH + H+ (R01221, EC 1.4.1.27). Catalysed by glycine cleavage system P protein (glycine dehydrogenase): J158_01350; dihydrolipoyl dehydrogenase: J158_01681, J158_03820; glycine cleavage system T protein (aminomethyltransferase): J158_03226; glycine cleavage system H protein: J158_03225.

Further reactions
- Links Enzyme N6-(dihydrolipoyl)lysine + 2-Methylpropanoyl-CoA and [Dihydrolipoyllysine-residue (2-methylpropanoyl)transferase] S-(2-methylpropanoyl)dihydrolipoyllysine. 2-Methylpropanoyl-CoA + Enzyme N6-(dihydrolipoyl)lysine <=> CoA + [Dihydrolipoyllysine-residue (2-methylpropanoyl)transferase] S-(2-methylpropanoyl)dihydrolipoyllysine (R02662, EC 2.3.1.168). Catalysed by 2-oxoisovalerate dehydrogenase E2 component (dihydrolipoyl transacylase): J158_00564.
- Links Enzyme N6-(dihydrolipoyl)lysine + (S)-2-Methylbutanoyl-CoA and [Dihydrolipoyllysine-residue (2-methylpropanoyl)transferase] S-(2-methylbutanoyl)dihydrolipoyllysine. (S)-2-Methylbutanoyl-CoA + Enzyme N6-(dihydrolipoyl)lysine <=> CoA + [Dihydrolipoyllysine-residue (2-methylpropanoyl)transferase] S-(2-methylbutanoyl)dihydrolipoyllysine (R03174, EC 2.3.1.168). Catalysed by 2-oxoisovalerate dehydrogenase E2 component (dihydrolipoyl transacylase): J158_00564.
- Links Enzyme N6-(dihydrolipoyl)lysine + 3-Methylbutanoyl-CoA and [Dihydrolipoyllysine-residue (2-methylpropanoyl)transferase] S-(3-methylbutanoyl)dihydrolipoyllysine. 3-Methylbutanoyl-CoA + Enzyme N6-(dihydrolipoyl)lysine <=> CoA + [Dihydrolipoyllysine-residue (2-methylpropanoyl)transferase] S-(3-methylbutanoyl)dihydrolipoyllysine (R04097, EC 2.3.1.168). Catalysed by 2-oxoisovalerate dehydrogenase E2 component (dihydrolipoyl transacylase): J158_00564.
- 2-Oxoglutarate + Thiamin diphosphate => 3-Carboxy-1-hydroxypropyl-ThPP. 2-Oxoglutarate + Thiamin diphosphate <=> 3-Carboxy-1-hydroxypropyl-ThPP + CO2 (R00621, EC 1.2.4.2). Catalysed by 2-oxoglutarate dehydrogenase E1 component: J158_01683.
- 3-Carboxy-1-hydroxypropyl-ThPP + Enzyme N6-(lipoyl)lysine <=> [Dihydrolipoyllysine-residue succinyltransferase] S-succinyldihydrolipoyllysine + Thiamin diphosphate (R03316, EC 1.2.4.2). Catalysed by 2-oxoglutarate dehydrogenase E1 component: J158_01683.
- Links Thiamin diphosphate + 3-Methyl-2-oxobutanoic acid and 2-Methyl-1-hydroxypropyl-ThPP. 3-Methyl-2-oxobutanoic acid + Thiamin diphosphate <=> 2-Methyl-1-hydroxypropyl-ThPP + CO2 (R07599, EC 1.2.4.4). Catalysed by 2-oxoisovalerate dehydrogenase E1 component subunit alpha: J158_00567; 2-oxoisovalerate dehydrogenase E1 component subunit beta: J158_00566.
- Links 2-Methyl-1-hydroxypropyl-ThPP + Enzyme N6-(lipoyl)lysine and Thiamin diphosphate + [Dihydrolipoyllysine-residue (2-methylpropanoyl)transferase] S-(2-methylpropanoyl)dihydrolipoyllysine. 2-Methyl-1-hydroxypropyl-ThPP + Enzyme N6-(lipoyl)lysine <=> [Dihydrolipoyllysine-residue (2-methylpropanoyl)transferase] S-(2-methylpropanoyl)dihydrolipoyllysine + Thiamin diphosphate (R07600, EC 1.2.4.4). Catalysed by 2-oxoisovalerate dehydrogenase E1 component subunit alpha: J158_00567; 2-oxoisovalerate dehydrogenase E1 component subunit beta: J158_00566.
- Links Thiamin diphosphate + 4-Methyl-2-oxopentanoate and 3-Methyl-1-hydroxybutyl-ThPP. 4-Methyl-2-oxopentanoate + Thiamin diphosphate <=> 3-Methyl-1-hydroxybutyl-ThPP + CO2 (R07601, EC 1.2.4.4). Catalysed by 2-oxoisovalerate dehydrogenase E1 component subunit alpha: J158_00567; 2-oxoisovalerate dehydrogenase E1 component subunit beta: J158_00566.
- Links 3-Methyl-1-hydroxybutyl-ThPP + Enzyme N6-(lipoyl)lysine and Thiamin diphosphate + [Dihydrolipoyllysine-residue (2-methylpropanoyl)transferase] S-(3-methylbutanoyl)dihydrolipoyllysine. 3-Methyl-1-hydroxybutyl-ThPP + Enzyme N6-(lipoyl)lysine <=> [Dihydrolipoyllysine-residue (2-methylpropanoyl)transferase] S-(3-methylbutanoyl)dihydrolipoyllysine + Thiamin diphosphate (R07602, EC 1.2.4.4). Catalysed by 2-oxoisovalerate dehydrogenase E1 component subunit alpha: J158_00567; 2-oxoisovalerate dehydrogenase E1 component subunit beta: J158_00566.
- Links Thiamin diphosphate + (S)-3-Methyl-2-oxopentanoic acid and 2-Methyl-1-hydroxybutyl-ThPP. (S)-3-Methyl-2-oxopentanoic acid + Thiamin diphosphate <=> 2-Methyl-1-hydroxybutyl-ThPP + CO2 (R07603, EC 1.2.4.4). Catalysed by 2-oxoisovalerate dehydrogenase E1 component subunit alpha: J158_00567; 2-oxoisovalerate dehydrogenase E1 component subunit beta: J158_00566.
- Links 2-Methyl-1-hydroxybutyl-ThPP + Enzyme N6-(lipoyl)lysine and Thiamin diphosphate + [Dihydrolipoyllysine-residue (2-methylpropanoyl)transferase] S-(2-methylbutanoyl)dihydrolipoyllysine. 2-Methyl-1-hydroxybutyl-ThPP + Enzyme N6-(lipoyl)lysine <=> [Dihydrolipoyllysine-residue (2-methylpropanoyl)transferase] S-(2-methylbutanoyl)dihydrolipoyllysine + Thiamin diphosphate (R07604, EC 1.2.4.4). Catalysed by 2-oxoisovalerate dehydrogenase E1 component subunit alpha: J158_00567; 2-oxoisovalerate dehydrogenase E1 component subunit beta: J158_00566.
- [Dihydrolipoyllysine-residue succinyltransferase] S-glutaryldihydrolipoyllysine => Enzyme N6-(dihydrolipoyl)lysine + Glutaryl-CoA. Glutaryl-CoA + Enzyme N6-(dihydrolipoyl)lysine <=> CoA + [Dihydrolipoyllysine-residue succinyltransferase] S-glutaryldihydrolipoyllysine (R02571, EC 2.3.1.61). Catalysed by 2-oxoglutarate dehydrogenase E2 component (dihydrolipoamide succinyltransferase): J158_01682.
- [Dihydrolipoyllysine-residue succinyltransferase] S-succinyldihydrolipoyllysine => Succinyl-CoA + Enzyme N6-(dihydrolipoyl)lysine. Succinyl-CoA + Enzyme N6-(dihydrolipoyl)lysine <=> CoA + [Dihydrolipoyllysine-residue succinyltransferase] S-succinyldihydrolipoyllysine (R02570, EC 2.3.1.61). Catalysed by 2-oxoglutarate dehydrogenase E2 component (dihydrolipoamide succinyltransferase): J158_01682.

Name of this pathway: Lipoic acid metabolism - Xanthomonas citri subsp. citri UI6
KEGG pathway xcj00785
Class: Metabolism > Metabolism of cofactors and vitamins

Modules complete in this genome
- Glycine cleavage system (M00621)
- Pyruvate oxidation, pyruvate => acetyl-CoA (M00307)
- Lipoic acid biosynthesis, plants and bacteria, octanoyl-ACP => dihydrolipoyl-E2/H (M00881)
